One subsystem of AGORA2 Rhodococcus equi ATCC 33707, a genome-scale metabolic model of Rhodococcus equi ATCC 33707, version 2.01: 14 reactions and 13 genes.

1. 5aizc decarboxylase, EC 4.1.1.21
   5-amino-1-(5-phospho-D-ribosyl)imidazole-4-carboxylate + H+ => 5-amino-1-(5-phospho-D-ribosyl)imidazole + CO2  (cytosol)
   Genes: ((g.26854.CDS.2932) and (g.26854.CDS.3534)) or ((g.26854.CDS.3534)) or ((g.26854.CDS.2932))

2. Adenosine Deaminase, EC 3.5.4.4
   Adenosine + H2O + H+ => Inosine + Ammonium  (cytosol)
   Genes: g.26854.CDS.4479 or g.26854.CDS.3148

3. Purine-Nucleoside Phosphorylase (Inosine), EC 2.4.2.1, 2.4.2.15
   Inosine + phosphate <=> Hypoxanthine + alpha-D-Ribose 1-phosphate  (cytosol)
   Genes: g.26854.CDS.3733

4. Purine-Nucleoside Phosphorylase (Deoxyinosine), EC 2.4.2.1, 2.4.2.4
   Deoxyinosine + phosphate <=> 2-Deoxy-D-ribose 1-phosphate + Hypoxanthine  (cytosol)
   Genes: g.26854.CDS.3733

5. Purine-Nucleoside Phosphorylase (Deoxyadenosine), EC 2.4.2.1
   2-deoxyadenosine + phosphate <=> 2-Deoxy-D-ribose 1-phosphate + Adenine  (cytosol)
   Genes: g.26854.CDS.3733

6. Purine-Nucleoside Phosphorylase (Deoxyguanosine), EC 2.4.2.1, 2.4.2.4
   Deoxyguanosine + phosphate <=> 2-Deoxy-D-ribose 1-phosphate + Guanine  (cytosol)
   Genes: g.26854.CDS.3733

7. Guanine Deaminase, EC 3.5.4.3
   Guanine + H2O + H+ => Ammonium + Xanthine  (cytosol)
   Genes: ((g.26854.CDS.4896 or g.26854.CDS.4400)) or ((g.26854.CDS.4479 or g.26854.CDS.3148))

8. Xanthine phosphoribosyltransferase, reversible, EC 2.4.2.22, 2.4.2.8
   Diphosphate + Xanthosine 5-phosphate <=> 5-Phospho-alpha-D-ribose 1-diphosphate + Xanthine  (cytosol)
   Genes: g.26854.CDS.2287

9. Xanthine:NAD+ Oxidoreductase, EC 1.17.1.4
   H2O + NAD+ + Xanthine => H+ + NADH + Urate  (cytosol)
   Genes: g.26854.CDS.2049

10. Purine-Nucleoside Phosphorylase (Guanosine), EC 2.4.2.1, 2.4.2.15
   Guanosine + phosphate <=> Guanine + alpha-D-Ribose 1-phosphate  (cytosol)
   Genes: g.26854.CDS.3733

11. adenosine hydrolase, EC 3.2.2.8
   Adenosine + H2O => Adenine + D-ribose  (cytosol)
   Genes: ((g.26854.CDS.4233)) or ((g.26854.CDS.3423))

12. allantoate amidinohydrolase decarboxylating, EC 3.5.3.9
   allantoate + H2O + 2 H+ => CO2 + Ammonium + Ureidoglycine  (cytosol)
   Genes: g.26854.CDS.100

13. Ureidoglycine aminohydrolase, EC 3.5.3.26
   H2O + Ureidoglycine <=> Ammonium + (-)-Ureidoglycolate  (cytosol)
   Genes: g.26854.CDS.100

14. 5-Nucleotidase (IMP), EC 3.1.3.5, 3.1.3.99
   H2O + IMP => Inosine + phosphate  (cytosol)
   Genes: g.26854.CDS.2246

Genes: g.26854.CDS.2932, g.26854.CDS.3534, g.26854.CDS.4479, g.26854.CDS.3148, g.26854.CDS.4233, g.26854.CDS.3423, g.26854.CDS.100, g.26854.CDS.4896, g.26854.CDS.4400, g.26854.CDS.2246, g.26854.CDS.3733, g.26854.CDS.2287, g.26854.CDS.2049

Subsystem: Purine catabolism